2702.422 (emmamglass/bacterialvaginosis_interactions): Ubiquinone and other terpenoid-quinone biosynthesis
Organism: Gardnerella vaginalis
7 reactions and 4 genes.
The model file names no subsystems; reactions are grouped by the subsystem or pathway that their identifiers have in BiGG, VMH, KEGG or MetaCyc, so a group may be only a fragment of its pathway.
Identifiers like gvh:HMPREF9231_0222 are KEGG genes, often of other species, which seem to stand in for this genome's matching genes.

1. Tyrosine Transaminase (rxn37937_c), EC 2.6.1.1, 2.6.1.5, 2.6.1.57
   2-Oxoglutarate + L-Tyrosine ⇌ p-hydroxyphenylpyruvate + L-Glutamate  (cytosol)
   Genes: gvh:HMPREF9231_0222 or gvg:HMPREF0421_20325

2. rxn04673 (rxn04673_c), EC 2.5.1.-
   1-4-Dihydroxy-2-naphthoate + Phytyl diphosphate → Demethylphylloquinone + CO2 + PPi + 2 H+  (cytosol)
   Genes: gvh:HMPREF9231_0993

3. rxn04674 (rxn04674_c), EC 2.1.1.163
   S-Adenosyl-L-methionine + Demethylphylloquinone → Vitamin K1 + S-Adenosyl-homocysteine + H+  (cytosol)
   Genes: mbar:MSBR2_2594

4. R08774 (rxn15783_c), EC 2.1.1.201
   2-Polyprenyl-6-methoxy-1,4-benzoquinone + S-Adenosyl-L-methionine ⇌ 2-Polyprenyl-3-methyl-6-methoxy-1,4-benzoquinone + S-Adenosyl-homocysteine + H+  (cytosol)
   Genes: mbar:MSBR2_2594

5. S-Adenosyl-L-Methione:Demethylmenaquinone Methyltransferase (rxn06831_c), EC 2.1.1.163
   S-Adenosyl-L-methionine + 2dmmq7 ⇌ mql7 + S-Adenosyl-homocysteine + H+  (cytosol)
   Genes: mbar:MSBR2_2594

6. S-adenosyl-L-methione:demethylmenaquinol methyltransferase (rxn16584_c), EC 2.1.1.163
   Demethylmenaquinol + S-Adenosyl-L-methionine ⇌ Menaquinol + S-Adenosyl-homocysteine + H+  (cytosol)
   Genes: mbar:MSBR2_2594

7. rxn03397_c, EC 2.1.1.201
   2-Octaprenyl-6-methoxy-1,4-benzoquinone + S-Adenosyl-L-methionine → 2-Octaprenyl-3-methyl-6-methoxy-1,4-benzoquinone + S-Adenosyl-homocysteine + H+  (cytosol)
   Genes: mbar:MSBR2_2594

Genes: gvh:HMPREF9231_0222, gvg:HMPREF0421_20325, gvh:HMPREF9231_0993, mbar:MSBR2_2594